Mus musculus (SchroederLabWSU/ecMMU1868-TPS): Miscellaneous (part 2 of 2)
Organism: Mus musculus
409 reactions and 121 genes.

reaction | equation | compartment | EC | gene rule | PMID
Carboxypeptidase A | Neuromedin N + H2O => Neuromedin N (1-4) + L-Leucine | extracellular | - | Cpa1 | -
Carboxypeptidase A (reversible) | Neuromedin N (1-4) + L-Leucine => Neuromedin N + H2O | extracellular | - | Cpa2 | -
Carboxypeptidase A | Neuromedin N + H2O => Neuromedin N (1-4) + L-Leucine | extracellular | - | Cpa2 | -
Carboxypeptidase A (reversible) | Neuromedin N (1-4) + L-Leucine => Neuromedin N + H2O | extracellular | - | Cpa6 | -
Carboxypeptidase A | Neuromedin N + H2O => Neuromedin N (1-4) + L-Leucine | extracellular | - | Cpa6 | -
Carboxypeptidase A (reversible) | Neuromedin N (1-4) + L-Leucine => Neuromedin N + H2O | extracellular | - | Cpa5 | -
Carboxypeptidase A | Neuromedin N + H2O => Neuromedin N (1-4) + L-Leucine | extracellular | - | Cpa5 | -
Tryptase (reversible) | Kinetensin 1-3 + Kinetensin 4-8 + L-Leucine => Kinetensin + 2 H2O | extracellular | - | Tpsb2 | -
Tryptase | Kinetensin + 2 H2O => Kinetensin 1-3 + Kinetensin 4-8 + L-Leucine | extracellular | - | Tpsb2 | -
Tryptase (reversible) | Kinetensin 1-3 + Kinetensin 4-8 + L-Leucine => Kinetensin + 2 H2O | extracellular | - | Tpsab1 | -
Tryptase | Kinetensin + 2 H2O => Kinetensin 1-3 + Kinetensin 4-8 + L-Leucine | extracellular | - | Tpsab1 | -
2',3'-Cyclic-Nucleotide 3'-Phosphodiesterase | 2,3-Cyclic Uridine-5'-Monophosphate + H2O => 3-Uridine-5'-Monophosphate + H+ | extracellular | 3.1.4.16 | Cnp | -
2',3'-Cyclic-Nucleotide 3'-Phosphodiesterase (reversible) | 3-Uridine-5'-Monophosphate + H+ => 2,3-Cyclic Uridine-5'-Monophosphate + H2O | extracellular | 3.1.4.16 | Cnp | -
3Alpha-Hydroxysteroid 3-Dehydrogenase (Si-Specific) | 5Alpha-Pregnane-3,20-Dione + H+ + NADH => Allopregnanolone + NAD+ | cytoplasm | 1.1 | - | -
3Alpha-Hydroxysteroid 3-Dehydrogenase (Si-Specific) (reversible) | Allopregnanolone + NAD+ => 5Alpha-Pregnane-3,20-Dione + H+ + NADH | cytoplasm | 1.1 | - | -
Steroid 21-Monooxygenase | Allopregnanolone + H+ + NADH + Oxygen => 21-Hydroxyallopregnanolone + H2O + NAD+ | cytoplasm | - | - | -
Peptidyl-Dipeptidase A | N-Acetyl-Seryl-Aspartyl-Lysyl-Proline + H2O => N-Acetyl-Seryl-Aspartate + Lysyl-Proline | extracellular | - | Ace | -
Peptidyl-Dipeptidase A (reversible) | N-Acetyl-Seryl-Aspartate + Lysyl-Proline => N-Acetyl-Seryl-Aspartyl-Lysyl-Proline + H2O | extracellular | - | Ace | -
Peptidyl-Dipeptidase A | N-Acetyl-Seryl-Aspartyl-Lysyl-Proline + H2O => N-Acetyl-Seryl-Aspartate + Lysyl-Proline | extracellular | - | Ace2 | -
Peptidyl-Dipeptidase A (reversible) | N-Acetyl-Seryl-Aspartate + Lysyl-Proline => N-Acetyl-Seryl-Aspartyl-Lysyl-Proline + H2O | extracellular | - | Ace2 | -
Peroxidase | Hypochlorous Acid + Nitrite => Nitryl Chloride + H2O | extracellular | - | Lpo | -
Peroxidase (reversible) | Nitryl Chloride + H2O => Hypochlorous Acid + Nitrite | extracellular | - | Lpo | -
NADPH:Quinone Reductase | Dopaminochrome + H+ + NADPH => Leukoaminochrome + NADP+ | cytoplasm | - | - | -
NADPH:Quinone Reductase (reversible) | Leukoaminochrome + NADP+ => Dopaminochrome + H+ + NADPH | cytoplasm | - | - | -
Beta-Glucuronidase | Gama-Cehc-Glucuronide + H2O => Gama-Carboxyethyl-Hydroxychroman + D-Glucuronate + H+ | extracellular | - | Kl | -
Beta-Glucuronidase (reversible) | Gama-Carboxyethyl-Hydroxychroman + D-Glucuronate + H+ => Gama-Cehc-Glucuronide + H2O | extracellular | - | Kl | -
Beta-Glucuronidase (reversible) | 3'-Carboxy-Alpha-Chromanol + D-Glucuronate + H+ => Alpha-Cehc-Glucuronide + H2O | extracellular | - | Kl | -
Beta-Glucuronidase | Alpha-Cehc-Glucuronide + H2O => 3'-Carboxy-Alpha-Chromanol + D-Glucuronate + H+ | extracellular | - | Kl | -
Transport of De-Fuc Form of Pa6, Lysosomal | De-Fuc Form Of Pa6 (Wo Peptide Linkage) [cytoplasm] => De-Fuc Form Of Pa6 (Wo Peptide Linkage) [lysosome] | several | - | - | -
Transport of De-Fuc Form of Pa6, Lysosomal (reversible) | De-Fuc Form Of Pa6 (Wo Peptide Linkage) [lysosome] => De-Fuc Form Of Pa6 (Wo Peptide Linkage) [cytoplasm] | several | - | - | -
NADH:Ferricytochrome-B5 Oxidoreductase | 2 Ferricytochrome B5 + NADH => 2 Ferrocytochrome B5 + H+ + NAD+ | cytoplasm | - | Cyb5r3 | -
Steroyl Coenzyme A, Hydrogen-Donor:Oxygen Oxidoreductase Polyunsaturated Fatty Acid Biosynthesis | 2 Ferrocytochrome B5 + 2 H+ + Oxygen + Palmitoyl Coenzyme A (N-C16:0 Coenzyme A) => 2 Ferricytochrome B5 + 2 H2O + Palmitoleyl Coenzyme A | cytoplasm | - | Scd1 | -
NADH:Ferricytochrome-B5 Oxidoreductase | 2 Ferricytochrome B5 + NADH => 2 Ferrocytochrome B5 + H+ + NAD+ | cytoplasm | - | Cyb5r1 | -
Steroyl Coenzyme A, Hydrogen-Donor:Oxygen Oxidoreductase Polyunsaturated Fatty Acid Biosynthesis | 2 Ferrocytochrome B5 + 2 H+ + Oxygen + Palmitoyl Coenzyme A (N-C16:0 Coenzyme A) => 2 Ferricytochrome B5 + 2 H2O + Palmitoleyl Coenzyme A | cytoplasm | - | Gm8091 | -
NADH:Ferricytochrome-B5 Oxidoreductase | 2 Ferricytochrome B5 + NADH => 2 Ferrocytochrome B5 + H+ + NAD+ | cytoplasm | - | Cyb5r2 | -
Steroyl Coenzyme A, Hydrogen-Donor:Oxygen Oxidoreductase Polyunsaturated Fatty Acid Biosynthesis | 2 Ferrocytochrome B5 + 2 H+ + Oxygen + Stearoyl Coenzyme A (N-C18:0 Coenzyme A) => 2 Ferricytochrome B5 + 2 H2O + Octadecenoyl Coenzyme A (N-C18:1 Coenzyme A) | cytoplasm | - | Scd1 | -
Steroyl Coenzyme A, Hydrogen-Donor:Oxygen Oxidoreductase Polyunsaturated Fatty Acid Biosynthesis | 2 Ferrocytochrome B5 + 2 H+ + Oxygen + Stearoyl Coenzyme A (N-C18:0 Coenzyme A) => 2 Ferricytochrome B5 + 2 H2O + Octadecenoyl Coenzyme A (N-C18:1 Coenzyme A) | cytoplasm | - | Gm8091 | -
Oxalosuccinate:NADP+ oxidoreductase (decarboxylating) Citrate cycle (TCA cycle) EC:1.1.1.42 | Oxalosuccinate + H+ => 2-Oxoglutarate + CO2 | cytoplasm | 1.1.1.42 | Idh1 | -
Oxalosuccinate:NADP+ oxidoreductase (decarboxylating) Citrate cycle (TCA cycle) EC:1.1.1.42 | Oxalosuccinate + H+ => 2-Oxoglutarate + CO2 | mitochondrion | 1.1.1.42 | Idh3g and Idh3b and Idh3a | -
Oxalosuccinate:NADP+ oxidoreductase (decarboxylating) Citrate cycle (TCA cycle) EC:1.1.1.42 | Oxalosuccinate + H+ => 2-Oxoglutarate + CO2 | mitochondrion | 1.1.1.42 | Idh1 | -
Oxalosuccinate:NADP+ oxidoreductase (decarboxylating) Citrate cycle (TCA cycle) EC:1.1.1.42 | Oxalosuccinate + H+ => 2-Oxoglutarate + CO2 | mitochondrion | 1.1.1.42 | Idh2 | -
Oxalosuccinate:NADP+ oxidoreductase (decarboxylating) Citrate cycle (TCA cycle) EC:1.1.1.42 | Oxalosuccinate + H+ => 2-Oxoglutarate + CO2 | peroxisome | 1.1.1.42 | Idh1 | -
Oxalosuccinate:NADP+ oxidoreductase (decarboxylating) Citrate cycle (TCA cycle) EC:1.1.1.42 | Oxalosuccinate + H+ => 2-Oxoglutarate + CO2 | peroxisome | 1.1.1.42 | Idh2 | -
Succinyl Coenzyme A:Glycine C-Succinyl-Transferase (Decarboxylating) | Glycine + Succinyl Coenzyme A => 2-Amino-3-Oxoadipate + CoA | mitochondrion | - | Alas1 | -
Succinyl Coenzyme A:Glycine C-Succinyl-Transferase (Decarboxylating) (reversible) | 2-Amino-3-Oxoadipate + CoA => Glycine + Succinyl Coenzyme A | mitochondrion | - | Alas1 | -
Succinyl Coenzyme A:Glycine C-Succinyl-Transferase (Decarboxylating) | Glycine + Succinyl Coenzyme A => 2-Amino-3-Oxoadipate + CoA | mitochondrion | - | Alas2 | -
Succinyl Coenzyme A:Glycine C-Succinyl-Transferase (Decarboxylating) (reversible) | 2-Amino-3-Oxoadipate + CoA => Glycine + Succinyl Coenzyme A | mitochondrion | - | Alas2 | -
Succinyl Coenzyme A:Glycine C-Succinyl-Transferase (Decarboxylating) | 2-Amino-3-Oxoadipate + H+ => 5-Amino-4-Oxopentanoate + CO2 | mitochondrion | - | Alas1 | -
Succinyl Coenzyme A:Glycine C-Succinyl-Transferase (Decarboxylating) (reversible) | 5-Amino-4-Oxopentanoate + CO2 => 2-Amino-3-Oxoadipate + H+ | mitochondrion | - | Alas1 | -
Succinyl Coenzyme A:Glycine C-Succinyl-Transferase (Decarboxylating) | 2-Amino-3-Oxoadipate + H+ => 5-Amino-4-Oxopentanoate + CO2 | mitochondrion | - | Alas2 | -
Succinyl Coenzyme A:Glycine C-Succinyl-Transferase (Decarboxylating) (reversible) | 5-Amino-4-Oxopentanoate + CO2 => 2-Amino-3-Oxoadipate + H+ | mitochondrion | - | Alas2 | -
Glycerone phosphate phosphohydrolase (alkaline optimum) EC:3.1.3.1 | Dihydroxyacetone Phosphate + H2O => Glycerone + Orthophosphate | extracellular | 3.1.3.1, 3.1.3.2 | Alpl | -
Glycerone phosphate phosphohydrolase (alkaline optimum) EC:3.1.3.1 (reversible) | Glycerone + Orthophosphate => Dihydroxyacetone Phosphate + H2O | extracellular | 3.1.3.1, 3.1.3.2 | Alpl | -
Citrate hydro-lyase Citrate cycle (TCA cycle) / Glyoxylate and dicarboxylate metabolism EC:4.2.1.4 | Citrate => Cis-Aconitate + H2O | mitochondrion | - | Aco2 | -
Citrate hydro-lyase Citrate cycle (TCA cycle) / Glyoxylate and dicarboxylate metabolism EC:4.2.1.4 (reversible) | Cis-Aconitate + H2O => Citrate | mitochondrion | - | Aco2 | -
Citrate hydro-lyase Citrate cycle (TCA cycle) / Glyoxylate and dicarboxylate metabolism EC:4.2.1.4 | Citrate => Cis-Aconitate + H2O | mitochondrion | - | Aco1 | -
Citrate hydro-lyase Citrate cycle (TCA cycle) / Glyoxylate and dicarboxylate metabolism EC:4.2.1.4 (reversible) | Cis-Aconitate + H2O => Citrate | mitochondrion | - | Aco1 | -
Citrate oxaloacetate-lyase ((pro-3S)-CH2COO- -->acetate) Citrate cycle (TCA cycle) EC:4.1.3.6 | Citrate => Acetate + Oxaloacetate | mitochondrion | 4.1.3.6 | - | -
Isocitrate:NADP+ oxidoreductase (decarboxylating) Citrate cycle (TCA cycle) EC:1.1.1.42 | Isocitric Acid + NADP+ => Oxalosuccinate + H+ + NADPH | cytoplasm | 1.1.1.42 | Idh1 | -
Isocitrate:NADP+ oxidoreductase (decarboxylating) Citrate cycle (TCA cycle) EC:1.1.1.42 (reversible) | Oxalosuccinate + H+ + NADPH => Isocitric Acid + NADP+ | cytoplasm | 1.1.1.42 | Idh1 | -
Isocitrate:NADP+ oxidoreductase (decarboxylating) Citrate cycle (TCA cycle) EC:1.1.1.42 | Isocitric Acid + NADP+ => Oxalosuccinate + H+ + NADPH | cytoplasm | 1.1.1.42 | Idh2 | -
Isocitrate:NADP+ oxidoreductase (decarboxylating) Citrate cycle (TCA cycle) EC:1.1.1.42 (reversible) | Oxalosuccinate + H+ + NADPH => Isocitric Acid + NADP+ | cytoplasm | 1.1.1.42 | Idh2 | -
Isocitrate:NADP+ oxidoreductase (decarboxylating) Citrate cycle (TCA cycle) EC:1.1.1.42 | Isocitric Acid + NADP+ => Oxalosuccinate + H+ + NADPH | mitochondrion | 1.1.1.42 | Idh1 | -
EC:1.1.1.42 (reversible) | Oxalosuccinate + H+ + NADH => Isocitric Acid + NAD+ | mitochondrion | - | Idh3g and Idh3b and Idh3a | -
Isocitrate:NADP+ oxidoreductase (decarboxylating) Citrate cycle (TCA cycle) EC:1.1.1.42 | Isocitric Acid + NADP+ => Oxalosuccinate + H+ + NADPH | mitochondrion | 1.1.1.42 | Idh2 | -
EC:1.1.1.42 (reversible) | Oxalosuccinate + H+ + NADH => Isocitric Acid + NAD+ | mitochondrion | - | Idh1 | -
EC:1.1.1.42 | Isocitric Acid + NAD+ => Oxalosuccinate + H+ + NADH | mitochondrion | - | Idh3g and Idh3b and Idh3a | -
EC:1.1.1.42 (reversible) | Oxalosuccinate + H+ + NADH => Isocitric Acid + NAD+ | mitochondrion | - | Idh2 | -
EC:1.1.1.42 | Isocitric Acid + NAD+ => Oxalosuccinate + H+ + NADH | mitochondrion | - | Idh1 | -
EC:1.1.1.42 | Isocitric Acid + NAD+ => Oxalosuccinate + H+ + NADH | mitochondrion | - | Idh2 | -
Isocitrate hydro-lyase Citrate cycle (TCA cycle) / Glyoxylate and dicarboxylate metabolism EC:4.2.1.3 | Isocitric Acid => Cis-Aconitate + H2O | mitochondrion | - | Aco2 | -
Isocitrate hydro-lyase Citrate cycle (TCA cycle) / Glyoxylate and dicarboxylate metabolism EC:4.2.1.3 | Isocitric Acid => Cis-Aconitate + H2O | mitochondrion | - | Aco1 | -
Isocitrate:NADP+ oxidoreductase (decarboxylating) Citrate cycle (TCA cycle) EC:1.1.1.42 | Isocitric Acid + NADP+ => Oxalosuccinate + H+ + NADPH | peroxisome | 1.1.1.42 | Idh1 | -
Isocitrate:NADP+ oxidoreductase (decarboxylating) Citrate cycle (TCA cycle) EC:1.1.1.42 (reversible) | Oxalosuccinate + H+ + NADPH => Isocitric Acid + NADP+ | peroxisome | 1.1.1.42 | Idh1 | -
Isocitrate:NADP+ oxidoreductase (decarboxylating) Citrate cycle (TCA cycle) EC:1.1.1.42 | Isocitric Acid + NADP+ => Oxalosuccinate + H+ + NADPH | peroxisome | 1.1.1.42 | Idh2 | -
Isocitrate:NADP+ oxidoreductase (decarboxylating) Citrate cycle (TCA cycle) EC:1.1.1.42 (reversible) | Oxalosuccinate + H+ + NADPH => Isocitric Acid + NADP+ | peroxisome | 1.1.1.42 | Idh2 | -
L-Histidine:4-Aminobutanoate Ligase (AMP-Forming) | 4-Aminobutanoate + ATP + L-Histidine => Homocarnosine + AMP + 2 H+ + Diphosphate | cytoplasm | - | Carns1 | -
Alpha-Aminobutyryl Histidine Hydrolase | Homocarnosine + H2O + H+ => 4-Aminobutanoate + L-Histidine | cytoplasm | - | - | -
Gentisate aldehyde:NAD+ oxidoreductase Tyrosine metabolism EC:1.2.1.29 | Gentisate Aldehyde + H2O + NAD+ => 2,5-Dihydroxybenzoate + 2 H+ + NADH | cytoplasm | 1.2.1.29, 1.2.3.1 | - | -
Gentisate aldehyde:NAD+ oxidoreductase Tyrosine metabolism EC:1.2.1.29 (reversible) | 2,5-Dihydroxybenzoate + 2 H+ + NADH => Gentisate Aldehyde + H2O + NAD+ | cytoplasm | 1.2.1.29, 1.2.3.1 | - | -
4-Nitrophenyl phosphate phosphohydrolase gamma-Hexachlorocyclohexane degradation EC:3.1.3.2 EC:3.1.3.41 EC:3.1.3.1 | 4-Nitrophenyl-Phosphate + H2O => 4-Nitrophenolate + Orthophosphate | extracellular | - | Alpl | -
4-Nitrophenyl phosphate phosphohydrolase gamma-Hexachlorocyclohexane degradation EC:3.1.3.2 EC:3.1.3.41 EC:3.1.3.1 (reversible) | 4-Nitrophenolate + Orthophosphate => 4-Nitrophenyl-Phosphate + H2O | extracellular | - | Alpl | -
CTP:D-Tagatose 6-phosphate 1-phosphotransferase Galactose metabolism EC:2.7.1.11 | D-Tagatofuranose 6-Phosphate + Cytidine-5'-Triphosphate => D-Tagatofuranose 1,6-Bisphosphate + Cytidine-5'-DIphosphate + H+ | cytoplasm | - | Pfkl | -
CTP:D-Tagatose 6-phosphate 1-phosphotransferase Galactose metabolism EC:2.7.1.11 (reversible) | D-Tagatofuranose 1,6-Bisphosphate + Cytidine-5'-DIphosphate + H+ => D-Tagatofuranose 6-Phosphate + Cytidine-5'-Triphosphate | cytoplasm | - | Pfkl | -
ITP:D-Tagatose 6-phosphate 1-phosphotransferase Galactose metabolism EC:2.7.1.11 | D-Tagatofuranose 6-Phosphate + Iinosine-5'-Triphosphate => D-Tagatofuranose 1,6-Bisphosphate + H+ + Inosine-5'-Diphosphate | cytoplasm | - | Pfkl | -
ITP:D-Tagatose 6-phosphate 1-phosphotransferase Galactose metabolism EC:2.7.1.11 (reversible) | D-Tagatofuranose 1,6-Bisphosphate + H+ + Inosine-5'-Diphosphate => D-Tagatofuranose 6-Phosphate + Iinosine-5'-Triphosphate | cytoplasm | - | Pfkl | -
(S)-Methylmalonate semialdehyde:NAD+ oxidoreductase Valine, leucine and isoleucine degradation EC:1.2.1.3 | 2-Methyl-3-Oxopropanoate + H2O + NAD+ => Methylmalonate + 2 H+ + NADH | cytoplasm | 1.2.1.3 | Aldh3a2 | -
(S)-Methylmalonate semialdehyde:NAD+ oxidoreductase Valine, leucine and isoleucine degradation EC:1.2.1.3 (reversible) | Methylmalonate + 2 H+ + NADH => 2-Methyl-3-Oxopropanoate + H2O + NAD+ | cytoplasm | 1.2.1.3 | Aldh3a2 | -
(S)-Methylmalonate semialdehyde:NAD+ oxidoreductase Valine, leucine and isoleucine degradation EC:1.2.1.3 | 2-Methyl-3-Oxopropanoate + H2O + NAD+ => Methylmalonate + 2 H+ + NADH | cytoplasm | 1.2.1.3 | Aldh2 | -
(S)-Methylmalonate semialdehyde:NAD+ oxidoreductase Valine, leucine and isoleucine degradation EC:1.2.1.3 (reversible) | Methylmalonate + 2 H+ + NADH => 2-Methyl-3-Oxopropanoate + H2O + NAD+ | cytoplasm | 1.2.1.3 | Aldh2 | -
(S)-Methylmalonate semialdehyde:NAD+ oxidoreductase Valine, leucine and isoleucine degradation EC:1.2.1.3 | 2-Methyl-3-Oxopropanoate + H2O + NAD+ => Methylmalonate + 2 H+ + NADH | cytoplasm | 1.2.1.3 | Aldh1b1 | -
(S)-Methylmalonate semialdehyde:NAD+ oxidoreductase Valine, leucine and isoleucine degradation EC:1.2.1.3 (reversible) | Methylmalonate + 2 H+ + NADH => 2-Methyl-3-Oxopropanoate + H2O + NAD+ | cytoplasm | 1.2.1.3 | Aldh1b1 | -
(S)-Methylmalonate semialdehyde:NAD+ oxidoreductase Valine, leucine and isoleucine degradation EC:1.2.1.3 | 2-Methyl-3-Oxopropanoate + H2O + NAD+ => Methylmalonate + 2 H+ + NADH | cytoplasm | 1.2.1.3 | Aldh9a1 | -
(S)-Methylmalonate semialdehyde:NAD+ oxidoreductase Valine, leucine and isoleucine degradation EC:1.2.1.3 (reversible) | Methylmalonate + 2 H+ + NADH => 2-Methyl-3-Oxopropanoate + H2O + NAD+ | cytoplasm | 1.2.1.3 | Aldh9a1 | -
(S)-Methylmalonate semialdehyde:NAD+ oxidoreductase Valine, leucine and isoleucine degradation EC:1.2.1.3 | 2-Methyl-3-Oxopropanoate + H2O + NAD+ => Methylmalonate + 2 H+ + NADH | cytoplasm | 1.2.1.3 | Aldh7a1 | -
(S)-Methylmalonate semialdehyde:NAD+ oxidoreductase Valine, leucine and isoleucine degradation EC:1.2.1.3 (reversible) | Methylmalonate + 2 H+ + NADH => 2-Methyl-3-Oxopropanoate + H2O + NAD+ | cytoplasm | 1.2.1.3 | Aldh7a1 | -
2-Amino-4-hydroxy-6-(erythro-1,2,3-trihydroxypropyl) dihydropteridine triphosphate phosphohydrolase (alkaline optimum) Folate biosynthesis EC:3.1.3.1 | 7,8-Dihydroneopterin 3-Triphosphate + 3 H2O => Dihydroneopterin + 2 H+ + 3 Orthophosphate | extracellular | 3.1.3.1 | Alpl | -
2-Amino-4-hydroxy-6-(erythro-1,2,3-trihydroxypropyl) dihydropteridine triphosphate phosphohydrolase (alkaline optimum) Folate biosynthesis EC:3.1.3.1 (reversible) | Dihydroneopterin + 2 H+ + 3 Orthophosphate => 7,8-Dihydroneopterin 3-Triphosphate + 3 H2O | extracellular | 3.1.3.1 | Alpl | -
3,4-Dihydroxymandelaldehyde:NAD+ oxidoreductase Tyrosine metabolism EC:1.2.1.5 | 3,4-Dihydroxymandelaldehyde + H2O + NAD+ => 3,4-Dihydroxymandelate + 2 H+ + NADH | mitochondrion | 1.2.1.5 | Aldh3b1 | -
3,4-Dihydroxymandelaldehyde:NAD+ oxidoreductase Tyrosine metabolism EC:1.2.1.5 (reversible) | 3,4-Dihydroxymandelate + 2 H+ + NADH => 3,4-Dihydroxymandelaldehyde + H2O + NAD+ | mitochondrion | 1.2.1.5 | Aldh3b1 | -
3,4-Dihydroxymandelaldehyde:NAD+ oxidoreductase Tyrosine metabolism EC:1.2.1.5 | 3,4-Dihydroxymandelaldehyde + H2O + NAD+ => 3,4-Dihydroxymandelate + 2 H+ + NADH | mitochondrion | 1.2.1.5 | Aldh3a1 | -
3,4-Dihydroxymandelaldehyde:NAD+ oxidoreductase Tyrosine metabolism EC:1.2.1.5 (reversible) | 3,4-Dihydroxymandelate + 2 H+ + NADH => 3,4-Dihydroxymandelaldehyde + H2O + NAD+ | mitochondrion | 1.2.1.5 | Aldh3a1 | -
3,4-Dihydroxymandelaldehyde:NAD+ oxidoreductase Tyrosine metabolism EC:1.2.1.5 | 3,4-Dihydroxymandelaldehyde + H2O + NAD+ => 3,4-Dihydroxymandelate + 2 H+ + NADH | mitochondrion | 1.2.1.5 | Aldh3b3 | -
3,4-Dihydroxymandelaldehyde:NAD+ oxidoreductase Tyrosine metabolism EC:1.2.1.5 (reversible) | 3,4-Dihydroxymandelate + 2 H+ + NADH => 3,4-Dihydroxymandelaldehyde + H2O + NAD+ | mitochondrion | 1.2.1.5 | Aldh3b3 | -
3,4-Dihydroxymandelaldehyde:NAD+ oxidoreductase Tyrosine metabolism EC:1.2.1.5 | 3,4-Dihydroxymandelaldehyde + H2O + NAD+ => 3,4-Dihydroxymandelate + 2 H+ + NADH | mitochondrion | 1.2.1.5 | Aldh3b2 | -
3,4-Dihydroxymandelaldehyde:NAD+ oxidoreductase Tyrosine metabolism EC:1.2.1.5 (reversible) | 3,4-Dihydroxymandelate + 2 H+ + NADH => 3,4-Dihydroxymandelaldehyde + H2O + NAD+ | mitochondrion | 1.2.1.5 | Aldh3b2 | -
3,4-Dihydroxymandelaldehyde:NAD+ oxidoreductase Tyrosine metabolism EC:1.2.1.5 | 3,4-Dihydroxymandelaldehyde + H2O + NAD+ => 3,4-Dihydroxymandelate + 2 H+ + NADH | mitochondrion | 1.2.1.5 | Aldh1a3 | -
3,4-Dihydroxymandelaldehyde:NAD+ oxidoreductase Tyrosine metabolism EC:1.2.1.5 (reversible) | 3,4-Dihydroxymandelate + 2 H+ + NADH => 3,4-Dihydroxymandelaldehyde + H2O + NAD+ | mitochondrion | 1.2.1.5 | Aldh1a3 | -
3,4-Dihydroxymandelaldehyde:NADP+ oxidoreductase Tyrosine metabolism EC:1.2.1.5 | 3,4-Dihydroxymandelaldehyde + H2O + NADP+ => 3,4-Dihydroxymandelate + 2 H+ + NADPH | mitochondrion | 1.2.1.5 | Aldh3b1 | -
3,4-Dihydroxymandelaldehyde:NADP+ oxidoreductase Tyrosine metabolism EC:1.2.1.5 | 3,4-Dihydroxymandelaldehyde + H2O + NADP+ => 3,4-Dihydroxymandelate + 2 H+ + NADPH | mitochondrion | 1.2.1.5 | Aldh3a1 | -
3,4-Dihydroxymandelaldehyde:NADP+ oxidoreductase Tyrosine metabolism EC:1.2.1.5 | 3,4-Dihydroxymandelaldehyde + H2O + NADP+ => 3,4-Dihydroxymandelate + 2 H+ + NADPH | mitochondrion | 1.2.1.5 | Aldh3b3 | -
3,4-Dihydroxymandelaldehyde:NADP+ oxidoreductase Tyrosine metabolism EC:1.2.1.5 | 3,4-Dihydroxymandelaldehyde + H2O + NADP+ => 3,4-Dihydroxymandelate + 2 H+ + NADPH | mitochondrion | 1.2.1.5 | Aldh3b2 | -
3,4-Dihydroxymandelaldehyde:NADP+ oxidoreductase Tyrosine metabolism EC:1.2.1.5 | 3,4-Dihydroxymandelaldehyde + H2O + NADP+ => 3,4-Dihydroxymandelate + 2 H+ + NADPH | mitochondrion | 1.2.1.5 | Aldh1a3 | -
3-Methoxy-4-hydroxyphenylacetaldehyde:NAD+ oxidoreductase Tyrosine metabolism EC:1.2.1.5 | (4-Hydroxy-3-Methoxyphenyl)Acetaldehyde + H2O + NAD+ => 2 H+ + Homovanillate + NADH | mitochondrion | 1.2.1.5 | Aldh3b1 | -
3-Methoxy-4-hydroxyphenylacetaldehyde:NAD+ oxidoreductase Tyrosine metabolism EC:1.2.1.5 (reversible) | 2 H+ + Homovanillate + NADH => (4-Hydroxy-3-Methoxyphenyl)Acetaldehyde + H2O + NAD+ | mitochondrion | 1.2.1.5 | Aldh3b1 | -
3-Methoxy-4-hydroxyphenylacetaldehyde:NAD+ oxidoreductase Tyrosine metabolism EC:1.2.1.5 | (4-Hydroxy-3-Methoxyphenyl)Acetaldehyde + H2O + NAD+ => 2 H+ + Homovanillate + NADH | mitochondrion | 1.2.1.5 | Aldh3a1 | -
3-Methoxy-4-hydroxyphenylacetaldehyde:NAD+ oxidoreductase Tyrosine metabolism EC:1.2.1.5 (reversible) | 2 H+ + Homovanillate + NADH => (4-Hydroxy-3-Methoxyphenyl)Acetaldehyde + H2O + NAD+ | mitochondrion | 1.2.1.5 | Aldh3a1 | -
3-Methoxy-4-hydroxyphenylacetaldehyde:NAD+ oxidoreductase Tyrosine metabolism EC:1.2.1.5 | (4-Hydroxy-3-Methoxyphenyl)Acetaldehyde + H2O + NAD+ => 2 H+ + Homovanillate + NADH | mitochondrion | 1.2.1.5 | Aldh3b3 | -
3-Methoxy-4-hydroxyphenylacetaldehyde:NAD+ oxidoreductase Tyrosine metabolism EC:1.2.1.5 (reversible) | 2 H+ + Homovanillate + NADH => (4-Hydroxy-3-Methoxyphenyl)Acetaldehyde + H2O + NAD+ | mitochondrion | 1.2.1.5 | Aldh3b3 | -
3-Methoxy-4-hydroxyphenylacetaldehyde:NAD+ oxidoreductase Tyrosine metabolism EC:1.2.1.5 | (4-Hydroxy-3-Methoxyphenyl)Acetaldehyde + H2O + NAD+ => 2 H+ + Homovanillate + NADH | mitochondrion | 1.2.1.5 | Aldh3b2 | -
3-Methoxy-4-hydroxyphenylacetaldehyde:NAD+ oxidoreductase Tyrosine metabolism EC:1.2.1.5 (reversible) | 2 H+ + Homovanillate + NADH => (4-Hydroxy-3-Methoxyphenyl)Acetaldehyde + H2O + NAD+ | mitochondrion | 1.2.1.5 | Aldh3b2 | -
3-Methoxy-4-hydroxyphenylacetaldehyde:NAD+ oxidoreductase Tyrosine metabolism EC:1.2.1.5 | (4-Hydroxy-3-Methoxyphenyl)Acetaldehyde + H2O + NAD+ => 2 H+ + Homovanillate + NADH | mitochondrion | 1.2.1.5 | Aldh1a3 | -
3-Methoxy-4-hydroxyphenylacetaldehyde:NAD+ oxidoreductase Tyrosine metabolism EC:1.2.1.5 (reversible) | 2 H+ + Homovanillate + NADH => (4-Hydroxy-3-Methoxyphenyl)Acetaldehyde + H2O + NAD+ | mitochondrion | 1.2.1.5 | Aldh1a3 | -
3-Methoxy-4-hydroxyphenylacetaldehyde:NADP+ oxidoreductase Tyrosine metabolism EC:1.2.1.5 | (4-Hydroxy-3-Methoxyphenyl)Acetaldehyde + H2O + NADP+ => 2 H+ + Homovanillate + NADPH | mitochondrion | - | Aldh3b1 | -
3-Methoxy-4-hydroxyphenylacetaldehyde:NADP+ oxidoreductase Tyrosine metabolism EC:1.2.1.5 | (4-Hydroxy-3-Methoxyphenyl)Acetaldehyde + H2O + NADP+ => 2 H+ + Homovanillate + NADPH | mitochondrion | - | Aldh3a1 | -
3-Methoxy-4-hydroxyphenylacetaldehyde:NADP+ oxidoreductase Tyrosine metabolism EC:1.2.1.5 | (4-Hydroxy-3-Methoxyphenyl)Acetaldehyde + H2O + NADP+ => 2 H+ + Homovanillate + NADPH | mitochondrion | - | Aldh3b3 | -
3-Methoxy-4-hydroxyphenylacetaldehyde:NADP+ oxidoreductase Tyrosine metabolism EC:1.2.1.5 | (4-Hydroxy-3-Methoxyphenyl)Acetaldehyde + H2O + NADP+ => 2 H+ + Homovanillate + NADPH | mitochondrion | - | Aldh3b2 | -
3-Methoxy-4-hydroxyphenylacetaldehyde:NADP+ oxidoreductase Tyrosine metabolism EC:1.2.1.5 | (4-Hydroxy-3-Methoxyphenyl)Acetaldehyde + H2O + NADP+ => 2 H+ + Homovanillate + NADPH | mitochondrion | - | Aldh1a3 | -
3-Methoxy-4-hydroxyphenylglycolaldehyde:NAD+ oxidoreductase Tyrosine metabolism EC:1.2.1.5 | 3-Methoxy-4-Hydroxyphenylglycolaldehyde + H2O + NAD+ => 3-Methoxy-4-Hydroxymandelate + 2 H+ + NADH | mitochondrion | 1.2.1.5 | Aldh3b1 | -
3-Methoxy-4-hydroxyphenylglycolaldehyde:NAD+ oxidoreductase Tyrosine metabolism EC:1.2.1.5 (reversible) | 3-Methoxy-4-Hydroxymandelate + 2 H+ + NADH => 3-Methoxy-4-Hydroxyphenylglycolaldehyde + H2O + NAD+ | mitochondrion | 1.2.1.5 | Aldh3b1 | -
3-Methoxy-4-hydroxyphenylglycolaldehyde:NAD+ oxidoreductase Tyrosine metabolism EC:1.2.1.5 | 3-Methoxy-4-Hydroxyphenylglycolaldehyde + H2O + NAD+ => 3-Methoxy-4-Hydroxymandelate + 2 H+ + NADH | mitochondrion | 1.2.1.5 | Aldh3a1 | -
3-Methoxy-4-hydroxyphenylglycolaldehyde:NAD+ oxidoreductase Tyrosine metabolism EC:1.2.1.5 (reversible) | 3-Methoxy-4-Hydroxymandelate + 2 H+ + NADH => 3-Methoxy-4-Hydroxyphenylglycolaldehyde + H2O + NAD+ | mitochondrion | 1.2.1.5 | Aldh3a1 | -
3-Methoxy-4-hydroxyphenylglycolaldehyde:NAD+ oxidoreductase Tyrosine metabolism EC:1.2.1.5 | 3-Methoxy-4-Hydroxyphenylglycolaldehyde + H2O + NAD+ => 3-Methoxy-4-Hydroxymandelate + 2 H+ + NADH | mitochondrion | 1.2.1.5 | Aldh3b3 | -
3-Methoxy-4-hydroxyphenylglycolaldehyde:NAD+ oxidoreductase Tyrosine metabolism EC:1.2.1.5 (reversible) | 3-Methoxy-4-Hydroxymandelate + 2 H+ + NADH => 3-Methoxy-4-Hydroxyphenylglycolaldehyde + H2O + NAD+ | mitochondrion | 1.2.1.5 | Aldh3b3 | -
3-Methoxy-4-hydroxyphenylglycolaldehyde:NAD+ oxidoreductase Tyrosine metabolism EC:1.2.1.5 | 3-Methoxy-4-Hydroxyphenylglycolaldehyde + H2O + NAD+ => 3-Methoxy-4-Hydroxymandelate + 2 H+ + NADH | mitochondrion | 1.2.1.5 | Aldh3b2 | -
3-Methoxy-4-hydroxyphenylglycolaldehyde:NAD+ oxidoreductase Tyrosine metabolism EC:1.2.1.5 (reversible) | 3-Methoxy-4-Hydroxymandelate + 2 H+ + NADH => 3-Methoxy-4-Hydroxyphenylglycolaldehyde + H2O + NAD+ | mitochondrion | 1.2.1.5 | Aldh3b2 | -
3-Methoxy-4-hydroxyphenylglycolaldehyde:NAD+ oxidoreductase Tyrosine metabolism EC:1.2.1.5 | 3-Methoxy-4-Hydroxyphenylglycolaldehyde + H2O + NAD+ => 3-Methoxy-4-Hydroxymandelate + 2 H+ + NADH | mitochondrion | 1.2.1.5 | Aldh1a3 | -
3-Methoxy-4-hydroxyphenylglycolaldehyde:NAD+ oxidoreductase Tyrosine metabolism EC:1.2.1.5 (reversible) | 3-Methoxy-4-Hydroxymandelate + 2 H+ + NADH => 3-Methoxy-4-Hydroxyphenylglycolaldehyde + H2O + NAD+ | mitochondrion | 1.2.1.5 | Aldh1a3 | -
3-Methoxy-4-hydroxyphenylglycolaldehyde:NADP+ oxidoreductase Tyrosine metabolism EC:1.2.1.5 | 3-Methoxy-4-Hydroxyphenylglycolaldehyde + H2O + NADP+ => 3-Methoxy-4-Hydroxymandelate + 2 H+ + NADPH | mitochondrion | 1.2.1.5 | Aldh3b1 | -
3-Methoxy-4-hydroxyphenylglycolaldehyde:NADP+ oxidoreductase Tyrosine metabolism EC:1.2.1.5 | 3-Methoxy-4-Hydroxyphenylglycolaldehyde + H2O + NADP+ => 3-Methoxy-4-Hydroxymandelate + 2 H+ + NADPH | mitochondrion | 1.2.1.5 | Aldh3a1 | -
3-Methoxy-4-hydroxyphenylglycolaldehyde:NADP+ oxidoreductase Tyrosine metabolism EC:1.2.1.5 | 3-Methoxy-4-Hydroxyphenylglycolaldehyde + H2O + NADP+ => 3-Methoxy-4-Hydroxymandelate + 2 H+ + NADPH | mitochondrion | 1.2.1.5 | Aldh3b3 | -
3-Methoxy-4-hydroxyphenylglycolaldehyde:NADP+ oxidoreductase Tyrosine metabolism EC:1.2.1.5 | 3-Methoxy-4-Hydroxyphenylglycolaldehyde + H2O + NADP+ => 3-Methoxy-4-Hydroxymandelate + 2 H+ + NADPH | mitochondrion | 1.2.1.5 | Aldh3b2 | -
3-Methoxy-4-hydroxyphenylglycolaldehyde:NADP+ oxidoreductase Tyrosine metabolism EC:1.2.1.5 | 3-Methoxy-4-Hydroxyphenylglycolaldehyde + H2O + NADP+ => 3-Methoxy-4-Hydroxymandelate + 2 H+ + NADPH | mitochondrion | 1.2.1.5 | Aldh1a3 | -
Uroporphyrinogen I carboxy-lyase Porphyrin and chlorophyll metabolism EC:4.1.1.37 | Uroporphyrinogeni + 4 H+ => 4 CO2 + Coproporphyrinogen I | extracellular | - | Urod | -
Uroporphyrinogen I carboxy-lyase Porphyrin and chlorophyll metabolism EC:4.1.1.37 (reversible) | 4 CO2 + Coproporphyrinogen I => Uroporphyrinogeni + 4 H+ | extracellular | - | Urod | -
Hydroxysteroid (17-Beta) Dehydrogenase 7 | 3-Keto-4-Methylzymosterol + H+ + NADPH => 4Alpha-Methylzymosterol + NADP+ | endoplasmic_reticulum | - | Hsd17b7 | -
Hydroxysteroid (17-Beta) Dehydrogenase 7 (reversible) | 4Alpha-Methylzymosterol + NADP+ => 3-Keto-4-Methylzymosterol + H+ + NADPH | endoplasmic_reticulum | - | Hsd17b7 | -
EC:2.3.1.26 | Cholesterol + Palmitoyl Coenzyme A (N-C16:0 Coenzyme A) => Cholest-5-En-3Beta-Yl Hexadecanoate + CoA | endoplasmic_reticulum | - | Soat1 | -
EC:3.1.1.13 | Cholest-5-En-3Beta-Yl Hexadecanoate + H2O => Cholesterol + H+ + Hexadecanoate (N-C16:0) | endoplasmic_reticulum | - | Lipa | -
EC:2.3.1.26 | Cholesterol + Palmitoyl Coenzyme A (N-C16:0 Coenzyme A) => Cholest-5-En-3Beta-Yl Hexadecanoate + CoA | endoplasmic_reticulum | - | Soat2 | -
EC:3.1.1.13 | Cholest-5-En-3Beta-Yl Hexadecanoate + H2O => Cholesterol + H+ + Hexadecanoate (N-C16:0) | endoplasmic_reticulum | - | Cel | -
EC:2.3.1.26 | Cholesterol + Trans-Hexadec-2-Enoyl Coenzyme A => Cholest-5-En-3Beta-Yl (9Z-Hexadecenoate) + CoA | endoplasmic_reticulum | - | Soat1 | -
EC:3.1.1.13 | Cholest-5-En-3Beta-Yl (9Z-Hexadecenoate) + H2O => Cholesterol + H+ + Hexadecenoate (N-C16:1) | endoplasmic_reticulum | - | Lipa | -
EC:2.3.1.26 | Cholesterol + Trans-Hexadec-2-Enoyl Coenzyme A => Cholest-5-En-3Beta-Yl (9Z-Hexadecenoate) + CoA | endoplasmic_reticulum | - | Soat2 | -
EC:3.1.1.13 | Cholest-5-En-3Beta-Yl (9Z-Hexadecenoate) + H2O => Cholesterol + H+ + Hexadecenoate (N-C16:1) | endoplasmic_reticulum | - | Cel | -
Sterol O-Acyltransferase | Cholesterol + Stearoyl Coenzyme A (N-C18:0 Coenzyme A) => Cholest-5-En-3Beta-Yl Octadecanoate + CoA | endoplasmic_reticulum | - | Soat1 | -
Sterol Esterase | Cholest-5-En-3Beta-Yl Octadecanoate + H2O => Cholesterol + H+ + Octadecanoate (N-C18:0) | endoplasmic_reticulum | - | Lipa | -
Sterol O-Acyltransferase | Cholesterol + Stearoyl Coenzyme A (N-C18:0 Coenzyme A) => Cholest-5-En-3Beta-Yl Octadecanoate + CoA | endoplasmic_reticulum | - | Soat2 | -
Sterol Esterase | Cholest-5-En-3Beta-Yl Octadecanoate + H2O => Cholesterol + H+ + Octadecanoate (N-C18:0) | endoplasmic_reticulum | - | Cel | -
EC:2.3.1.26 | Cholesterol + Octadecenoyl Coenzyme A (N-C18:1 Coenzyme A) => Cholest-5-En-3B-Yl (9Z-Octadecenoate) + CoA | endoplasmic_reticulum | - | Soat1 | -
EC:3.1.1.13 | Cholest-5-En-3B-Yl (9Z-Octadecenoate) + H2O => Cholesterol + H+ + Octadecenoate (N-C18:1) | endoplasmic_reticulum | - | Lipa | -
EC:2.3.1.26 | Cholesterol + Octadecenoyl Coenzyme A (N-C18:1 Coenzyme A) => Cholest-5-En-3B-Yl (9Z-Octadecenoate) + CoA | endoplasmic_reticulum | - | Soat2 | -
EC:3.1.1.13 | Cholest-5-En-3B-Yl (9Z-Octadecenoate) + H2O => Cholesterol + H+ + Octadecenoate (N-C18:1) | endoplasmic_reticulum | - | Cel | -
EC:2.3.1.26 | Cholesterol + Linoleic Coenzyme A => Cholest-5-En-3Beta-Yl (9Z,12Z-Octadecadienoate) + CoA | endoplasmic_reticulum | - | Soat1 | -
EC:3.1.1.13 | Cholest-5-En-3Beta-Yl (9Z,12Z-Octadecadienoate) + H2O => Cholesterol + H+ + Linoleate | endoplasmic_reticulum | - | Lipa | -
EC:2.3.1.26 | Cholesterol + Linoleic Coenzyme A => Cholest-5-En-3Beta-Yl (9Z,12Z-Octadecadienoate) + CoA | endoplasmic_reticulum | - | Soat2 | -
EC:3.1.1.13 | Cholest-5-En-3Beta-Yl (9Z,12Z-Octadecadienoate) + H2O => Cholesterol + H+ + Linoleate | endoplasmic_reticulum | - | Cel | -
EC:2.3.1.26 | Cholesterol + Gamma-Linolenoyl Coenzyme A => Cholest-5-En-3Beta-Yl (9Z,12Z,15Z-Octadecatrienoate) + CoA | endoplasmic_reticulum | - | Soat1 | -
EC:3.1.1.13 | Cholest-5-En-3Beta-Yl (9Z,12Z,15Z-Octadecatrienoate) + H2O => Cholesterol + H+ + Alpha-Linolenate | endoplasmic_reticulum | - | Lipa | -
EC:2.3.1.26 | Cholesterol + Gamma-Linolenoyl Coenzyme A => Cholest-5-En-3Beta-Yl (9Z,12Z,15Z-Octadecatrienoate) + CoA | endoplasmic_reticulum | - | Soat2 | -
EC:3.1.1.13 | Cholest-5-En-3Beta-Yl (9Z,12Z,15Z-Octadecatrienoate) + H2O => Cholesterol + H+ + Alpha-Linolenate | endoplasmic_reticulum | - | Cel | -
EC:2.3.1.26 | Cholesterol + Gamma-Linolenoyl Coenzyme A => Cholesterol-Ester-Gamma-Lin + CoA | endoplasmic_reticulum | - | Soat1 | -
EC:3.1.1.13 | Cholesterol-Ester-Gamma-Lin + H2O => Cholesterol + H+ + Gamma-Linolenate | endoplasmic_reticulum | - | Lipa | -
EC:2.3.1.26 | Cholesterol + Gamma-Linolenoyl Coenzyme A => Cholesterol-Ester-Gamma-Lin + CoA | endoplasmic_reticulum | - | Soat2 | -
EC:3.1.1.13 | Cholesterol-Ester-Gamma-Lin + H2O => Cholesterol + H+ + Gamma-Linolenate | endoplasmic_reticulum | - | Cel | -
EC:2.3.1.26 | Arachidonoyl Coenzyme A + Cholesterol => Cholest-5-En-3Beta-Yl (5Z,8Z,11Z,14Z-Eicosatetraenoate) + CoA | endoplasmic_reticulum | - | Soat1 | -
EC:3.1.1.13 | Cholest-5-En-3Beta-Yl (5Z,8Z,11Z,14Z-Eicosatetraenoate) + H2O => Arachidonate + Cholesterol + H+ | endoplasmic_reticulum | - | Lipa | -
EC:2.3.1.26 | Arachidonoyl Coenzyme A + Cholesterol => Cholest-5-En-3Beta-Yl (5Z,8Z,11Z,14Z-Eicosatetraenoate) + CoA | endoplasmic_reticulum | - | Soat2 | -
EC:3.1.1.13 | Cholest-5-En-3Beta-Yl (5Z,8Z,11Z,14Z-Eicosatetraenoate) + H2O => Arachidonate + Cholesterol + H+ | endoplasmic_reticulum | - | Cel | -
Boundary reactions, extracellular, leaves the system: 5-S-Cysteinylglycine Dopa; (12S)-12-hydroxyheptadeca-5,8,10-trienoic acid (12S-HHT); 5-S-Cysteinyldopa; 5-S-Glutathionyl-L-Dopa; Gibberellin A1; Galactosyl Glucosyl Ceramide; Gd1B; Ganglioside Gm1; Gm1B; N-Acetyl-Beta-D-Galactosaminyl-(1->4)-[Alpha-N-Acetylneuraminosyl-(2->3)]-Beta-D-Galactosyl-Beta-D-Glucosyl-(1<->1)-Ceramide Anion; Gt1B; Nicotinamide Adenine Dinucleotide - Reduced; 1-Phosphatidyl-1D-Myo-Inositol.